Pyruvate metabolism in Helicobacter pylori GAM249T
Subsystem of AGORA2 Helicobacter pylori GAM249T, a genome-scale metabolic model of Helicobacter pylori GAM249T, version 2.01. It holds 10 reactions and 18 genes.
Reactions are grouped by the subsystem they have in other AGORA2 strains.

1. aldehyde dehydrogenase (aminoacetaldehyde, nad[c]), EC 1.2.1.3
   Aminoacetaldehyde + H2O + NAD+ <=> Glycine + 2 H+ + NADH  (cytoplasm)
   Genes: WP_001948427.1

2. Acetyl-CoA:carbon-dioxide ligase (ADP-forming), EC 6.4.1.2
   Acetyl-CoA + Carboxybiotin-carboxyl-carrier protein => Holocarboxylase (biotin covalent bound to Lys residue of apoC) + Malonyl-CoA  (cytoplasm)
   Genes: HMPREF1410_RS04890 and HMPREF1410_RS03595

3. acetate kinase, EC 2.7.2.1
   Acetate + ATP <=> Acetyl phosphate + ADP  (cytoplasm)
   Genes: WP_025454507.1 or HMPREF1410_RS02760

4. phosphotransacetylase, EC 2.3.1.8
   Acetyl-CoA + phosphate <=> Acetyl phosphate + CoA  (cytoplasm)
   Genes: WP_025454508.1 or HMPREF1410_RS02765

5. Acyl-CoA hydrolase
   Acyl coenzyme A + H2O <=> R total + CoA + 2 H+  (cytoplasm)
   Genes: HMPREF1410_RS07560

6. (R)-Acetoin racemase
   (R)-Acetoin <=> (S)-Acetoin  (cytoplasm)
   Genes: WP_025454559.1 or HMPREF1410_RS05110

7. (S)-alpha-hydroxyglutarate dehydrogenase
   NAD+ + (S)-2-Hydroxyglutarate <=> 2-Oxoglutarate + H+ + NADH  (cytoplasm)
   Genes: WP_000285086.1

8. alcohol dehydrogenase (glycerol), EC 1.1.1.1
   D-Glyceraldehyde + H+ + NADH <=> Glycerol + NAD+  (cytoplasm)
   Genes: HMPREF1410_RS02915 or WP_025454513.1

9. Hydroxyacylglutathione Hydrolase, EC 3.1.2.6
   H2O + (R)-S-lactoylglutathionate(1-) => Reduced glutathione + H+ + D-lactate  (cytoplasm)
   Genes: HMPREF1410_RS07270

10. Pyruvate-flavodoxin oxidoreductase (EC 1.2.7.-), EC 1.2.7.1
   Acetyl-CoA + CO2 + Reduced ferredoxin <=> CoA + Oxidized ferredoxin + H+ + Pyruvate  (cytoplasm)
   Genes: HMPREF1410_RS02890 or HMPREF1410_RS02875 or HMPREF1410_RS02880 or HMPREF1410_RS02885

Genes: WP_001948427.1, HMPREF1410_RS04890, HMPREF1410_RS03595, WP_025454507.1, HMPREF1410_RS02760, HMPREF1410_RS07560, WP_025454559.1, HMPREF1410_RS05110, WP_000285086.1, HMPREF1410_RS02915, WP_025454513.1, HMPREF1410_RS07270, HMPREF1410_RS02890, HMPREF1410_RS02875, HMPREF1410_RS02880, HMPREF1410_RS02885, WP_025454508.1, HMPREF1410_RS02765